C_scindens_ATCC35704 (cumbof/muODE): norspermidine biosynthesis
Organism: an organism or community that the file does not name
3 reactions and 4 genes.

reaction | equation | compartment | EC | gene rule | PMID
rxn00337_c0: ATP:L-aspartate 4-phosphotransferase | ATP + L-Aspartate <-> ADP + 4-Phospho-L-aspartate | cytosol | 2.7.2.4 | CP036170_1_25 or CP036170_1_2998 | -
rxn01643_c0: L-Aspartate-4-semialdehyde:NADP+ oxidoreductase (phosphorylating) | Phosphate + NADP + L-Aspartate4-semialdehyde <-> H+ + NADPH + 4-Phospho-L-aspartate | cytosol | 1.2.1.11 | CP036170_1_3163 | -
rxn04786_c0: L-2,4-diaminobutyrate:2-oxoglutarate 4-aminotransferase | L-Glutamate + L-Aspartate4-semialdehyde <-> 2-Oxoglutarate + L-2,4-Diaminobutyrate | cytosol | 2.6.1.76 | CP036170_1_2250 | -